Metabolic pathways - Halomonas sp. TD01 (part 1 of 9)
KEGG pathway hbp01100
Organism: Halomonas sp. TD01 (Prokaryotes > Bacteria > other Gammaproteobacteria > Halomonas)
Projected from a reference pathway through KEGG orthologs, so not all of it need apply to this organism.
Class: Pathway map

Fatty acid biosynthesis, elongation (module M00083, complete in this genome):
(1) Acetyl-[acyl-carrier protein] + Malonyl-[acyl-carrier protein] <=> Acetoacetyl-[acp]. Acetyl-[acyl-carrier protein] + Malonyl-[acyl-carrier protein] <=> Acetoacetyl-[acp] + CO2 + Acyl-carrier protein (R04355, EC 2.3.1.179, 2.3.1.41). Catalysed by 3-oxoacyl-[acyl-carrier-protein] synthase I: HPTD01_1012; 3-oxoacyl-[acyl-carrier-protein] synthase II: HPTD01_2703.
(2) Acetoacetyl-[acp] <=> (3R)-3-Hydroxybutanoyl-[acyl-carrier protein]. (3R)-3-Hydroxybutanoyl-[acyl-carrier protein] + NADP+ <=> Acetoacetyl-[acp] + NADPH + H+ (R04533, EC 1.1.1.100). Catalysed by 3-oxoacyl-[acyl-carrier protein] reductase: HPTD01_2701, HPTD01_2921.
(3) (3R)-3-Hydroxybutanoyl-[acyl-carrier protein] <=> But-2-enoyl-[acyl-carrier protein]. (3R)-3-Hydroxybutanoyl-[acyl-carrier protein] <=> But-2-enoyl-[acyl-carrier protein] + H2O (R04428, EC 4.2.1.59). Catalysed by 3-hydroxyacyl-[acyl-carrier protein] dehydratase / trans-2-decenoyl-[acyl-carrier protein] isomerase: HPTD01_1011; 3-hydroxyacyl-[acyl-carrier-protein] dehydratase: HPTD01_624.
(4) But-2-enoyl-[acyl-carrier protein] <=> Butyryl-[acp]. Butyryl-[acp] + NAD+ <=> But-2-enoyl-[acyl-carrier protein] + NADH + H+ (R04429, EC 1.3.1.9). Catalysed by enoyl-[acyl-carrier protein] reductase I: HPTD01_2909; enoyl-[acyl-carrier protein] reductase / trans-2-enoyl-CoA reductase (NAD+): HPTD01_2186. Alternatively: Butyryl-[acp] + NADP+ <=> But-2-enoyl-[acyl-carrier protein] + NADPH + H+ (R04430, EC 1.3.1.10). Catalysed by enoyl-[acyl-carrier protein] reductase I: HPTD01_2909.
(5) Butyryl-[acp] + Malonyl-[acyl-carrier protein] <=> 3-Oxohexanoyl-[acp]. Butyryl-[acp] + Malonyl-[acyl-carrier protein] <=> 3-Oxohexanoyl-[acp] + CO2 + Acyl-carrier protein (R04952, EC 2.3.1.179, 2.3.1.41). Catalysed by 3-oxoacyl-[acyl-carrier-protein] synthase I: HPTD01_1012; 3-oxoacyl-[acyl-carrier-protein] synthase II: HPTD01_2703.
(6) 3-Oxohexanoyl-[acp] <=> (3R)-3-Hydroxyhexanoyl-[acyl-carrier protein]. (3R)-3-Hydroxyhexanoyl-[acyl-carrier protein] + NADP+ <=> 3-Oxohexanoyl-[acp] + NADPH + H+ (R04953, EC 1.1.1.100). Catalysed by 3-oxoacyl-[acyl-carrier protein] reductase: HPTD01_2701, HPTD01_2921.
(7) (3R)-3-Hydroxyhexanoyl-[acyl-carrier protein] <=> trans-Hex-2-enoyl-[acp]. (3R)-3-Hydroxyhexanoyl-[acyl-carrier protein] <=> trans-Hex-2-enoyl-[acp] + H2O (R04954, EC 4.2.1.59). Catalysed by 3-hydroxyacyl-[acyl-carrier protein] dehydratase / trans-2-decenoyl-[acyl-carrier protein] isomerase: HPTD01_1011; 3-hydroxyacyl-[acyl-carrier-protein] dehydratase: HPTD01_624.
(8) trans-Hex-2-enoyl-[acp] <=> Hexanoyl-[acp]. Hexanoyl-[acp] + NAD+ <=> trans-Hex-2-enoyl-[acp] + NADH + H+ (R04955, EC 1.3.1.9). Catalysed by enoyl-[acyl-carrier protein] reductase I: HPTD01_2909; enoyl-[acyl-carrier protein] reductase / trans-2-enoyl-CoA reductase (NAD+): HPTD01_2186. Alternatively: Hexanoyl-[acp] + NADP+ <=> trans-Hex-2-enoyl-[acp] + NADPH + H+ (R04956, EC 1.3.1.10). Catalysed by enoyl-[acyl-carrier protein] reductase I: HPTD01_2909.
(9) Hexanoyl-[acp] + Malonyl-[acyl-carrier protein] <=> 3-Oxooctanoyl-[acp]. Hexanoyl-[acp] + Malonyl-[acyl-carrier protein] <=> 3-Oxooctanoyl-[acp] + CO2 + Acyl-carrier protein (R04957, EC 2.3.1.179, 2.3.1.41). Catalysed by 3-oxoacyl-[acyl-carrier-protein] synthase I: HPTD01_1012; 3-oxoacyl-[acyl-carrier-protein] synthase II: HPTD01_2703.
(10) 3-Oxooctanoyl-[acp] <=> (3R)-3-Hydroxyoctanoyl-[acyl-carrier protein]. (3R)-3-Hydroxyoctanoyl-[acyl-carrier protein] + NADP+ <=> 3-Oxooctanoyl-[acp] + NADPH + H+ (R04536, EC 1.1.1.100). Catalysed by 3-oxoacyl-[acyl-carrier protein] reductase: HPTD01_2701, HPTD01_2921.
(11) (3R)-3-Hydroxyoctanoyl-[acyl-carrier protein] <=> trans-Oct-2-enoyl-[acp]. (3R)-3-Hydroxyoctanoyl-[acyl-carrier protein] <=> trans-Oct-2-enoyl-[acp] + H2O (R04537, EC 4.2.1.59). Catalysed by 3-hydroxyacyl-[acyl-carrier protein] dehydratase / trans-2-decenoyl-[acyl-carrier protein] isomerase: HPTD01_1011; 3-hydroxyacyl-[acyl-carrier-protein] dehydratase: HPTD01_624.
(12) trans-Oct-2-enoyl-[acp] <=> Octanoyl-[acp]. Octanoyl-[acp] + NAD+ <=> trans-Oct-2-enoyl-[acp] + NADH + H+ (R04958, EC 1.3.1.9). Catalysed by enoyl-[acyl-carrier protein] reductase I: HPTD01_2909; enoyl-[acyl-carrier protein] reductase / trans-2-enoyl-CoA reductase (NAD+): HPTD01_2186. Alternatively: Octanoyl-[acp] + NADP+ <=> trans-Oct-2-enoyl-[acp] + NADPH + H+ (R04959, EC 1.3.1.10). Catalysed by enoyl-[acyl-carrier protein] reductase I: HPTD01_2909.
(13) Octanoyl-[acp] + Malonyl-[acyl-carrier protein] <=> 3-Oxodecanoyl-[acp]. Octanoyl-[acp] + Malonyl-[acyl-carrier protein] <=> 3-Oxodecanoyl-[acp] + CO2 + Acyl-carrier protein (R04960, EC 2.3.1.179, 2.3.1.41). Catalysed by 3-oxoacyl-[acyl-carrier-protein] synthase I: HPTD01_1012; 3-oxoacyl-[acyl-carrier-protein] synthase II: HPTD01_2703.
(14) 3-Oxodecanoyl-[acp] <=> (3R)-3-Hydroxydecanoyl-[acyl-carrier protein]. (3R)-3-Hydroxydecanoyl-[acyl-carrier protein] + NADP+ <=> 3-Oxodecanoyl-[acp] + NADPH (R04534, EC 1.1.1.100). Catalysed by 3-oxoacyl-[acyl-carrier protein] reductase: HPTD01_2701, HPTD01_2921.
(15) (3R)-3-Hydroxydecanoyl-[acyl-carrier protein] <=> trans-Dec-2-enoyl-[acp]. (3R)-3-Hydroxydecanoyl-[acyl-carrier protein] <=> trans-Dec-2-enoyl-[acp] + H2O (R04535, EC 4.2.1.59). Catalysed by 3-hydroxyacyl-[acyl-carrier protein] dehydratase / trans-2-decenoyl-[acyl-carrier protein] isomerase: HPTD01_1011; 3-hydroxyacyl-[acyl-carrier-protein] dehydratase: HPTD01_624.
(16) trans-Dec-2-enoyl-[acp] <=> Decanoyl-[acp]. Decanoyl-[acp] + NAD+ <=> trans-Dec-2-enoyl-[acp] + NADH + H+ (R04961, EC 1.3.1.9). Catalysed by enoyl-[acyl-carrier protein] reductase I: HPTD01_2909; enoyl-[acyl-carrier protein] reductase / trans-2-enoyl-CoA reductase (NAD+): HPTD01_2186. Alternatively: Decanoyl-[acp] + NADP+ <=> trans-Dec-2-enoyl-[acp] + NADPH + H+ (R04962, EC 1.3.1.10). Catalysed by enoyl-[acyl-carrier protein] reductase I: HPTD01_2909.
(17) Decanoyl-[acp] + Malonyl-[acyl-carrier protein] <=> 3-Oxododecanoyl-[acp]. Decanoyl-[acp] + Malonyl-[acyl-carrier protein] <=> 3-Oxododecanoyl-[acp] + CO2 + Acyl-carrier protein (R04963, EC 2.3.1.179, 2.3.1.41). Catalysed by 3-oxoacyl-[acyl-carrier-protein] synthase I: HPTD01_1012; 3-oxoacyl-[acyl-carrier-protein] synthase II: HPTD01_2703.
(18) 3-Oxododecanoyl-[acp] <=> (3R)-3-Hydroxydodecanoyl-[acyl-carrier protein]. (3R)-3-Hydroxydodecanoyl-[acyl-carrier protein] + NADP+ <=> 3-Oxododecanoyl-[acp] + NADPH + H+ (R04964, EC 1.1.1.100). Catalysed by 3-oxoacyl-[acyl-carrier protein] reductase: HPTD01_2701, HPTD01_2921.
(19) (3R)-3-Hydroxydodecanoyl-[acyl-carrier protein] <=> trans-Dodec-2-enoyl-[acp]. (3R)-3-Hydroxydodecanoyl-[acyl-carrier protein] <=> trans-Dodec-2-enoyl-[acp] + H2O (R04965, EC 4.2.1.59). Catalysed by 3-hydroxyacyl-[acyl-carrier protein] dehydratase / trans-2-decenoyl-[acyl-carrier protein] isomerase: HPTD01_1011; 3-hydroxyacyl-[acyl-carrier-protein] dehydratase: HPTD01_624.
(20) trans-Dodec-2-enoyl-[acp] <=> Dodecanoyl-[acyl-carrier protein]. Dodecanoyl-[acyl-carrier protein] + NAD+ <=> trans-Dodec-2-enoyl-[acp] + NADH + H+ (R04724, EC 1.3.1.9). Catalysed by enoyl-[acyl-carrier protein] reductase I: HPTD01_2909; enoyl-[acyl-carrier protein] reductase / trans-2-enoyl-CoA reductase (NAD+): HPTD01_2186. Alternatively: Dodecanoyl-[acyl-carrier protein] + NADP+ <=> trans-Dodec-2-enoyl-[acp] + NADPH + H+ (R04725, EC 1.3.1.10). Catalysed by enoyl-[acyl-carrier protein] reductase I: HPTD01_2909.
(21) Dodecanoyl-[acyl-carrier protein] + Malonyl-[acyl-carrier protein] <=> 3-Oxotetradecanoyl-[acp]. Dodecanoyl-[acyl-carrier protein] + Malonyl-[acyl-carrier protein] <=> 3-Oxotetradecanoyl-[acp] + CO2 + Acyl-carrier protein (R04726, EC 2.3.1.179, 2.3.1.41). Catalysed by 3-oxoacyl-[acyl-carrier-protein] synthase I: HPTD01_1012; 3-oxoacyl-[acyl-carrier-protein] synthase II: HPTD01_2703.
(22) 3-Oxotetradecanoyl-[acp] <=> (3R)-3-Hydroxytetradecanoyl-[acyl-carrier protein]. (3R)-3-Hydroxytetradecanoyl-[acyl-carrier protein] + NADP+ <=> 3-Oxotetradecanoyl-[acp] + NADPH + H+ (R04566, EC 1.1.1.100). Catalysed by 3-oxoacyl-[acyl-carrier protein] reductase: HPTD01_2701, HPTD01_2921.
(23) (3R)-3-Hydroxytetradecanoyl-[acyl-carrier protein] <=> trans-Tetradec-2-enoyl-[acp]. (3R)-3-Hydroxytetradecanoyl-[acyl-carrier protein] <=> trans-Tetradec-2-enoyl-[acp] + H2O (R04568, EC 4.2.1.59). Catalysed by 3-hydroxyacyl-[acyl-carrier protein] dehydratase / trans-2-decenoyl-[acyl-carrier protein] isomerase: HPTD01_1011; 3-hydroxyacyl-[acyl-carrier-protein] dehydratase: HPTD01_624.
(24) trans-Tetradec-2-enoyl-[acp] <=> Tetradecanoyl-[acp]. Tetradecanoyl-[acp] + NAD+ <=> trans-Tetradec-2-enoyl-[acp] + NADH + H+ (R04966, EC 1.3.1.9). Catalysed by enoyl-[acyl-carrier protein] reductase I: HPTD01_2909; enoyl-[acyl-carrier protein] reductase / trans-2-enoyl-CoA reductase (NAD+): HPTD01_2186. Alternatively: Tetradecanoyl-[acp] + NADP+ <=> trans-Tetradec-2-enoyl-[acp] + NADPH + H+ (R04967, EC 1.3.1.10). Catalysed by enoyl-[acyl-carrier protein] reductase I: HPTD01_2909.
(25) Tetradecanoyl-[acp] + Malonyl-[acyl-carrier protein] <=> 3-Oxohexadecanoyl-[acp]. Tetradecanoyl-[acp] + Malonyl-[acyl-carrier protein] <=> 3-Oxohexadecanoyl-[acp] + CO2 + Acyl-carrier protein (R04968, EC 2.3.1.179, 2.3.1.41). Catalysed by 3-oxoacyl-[acyl-carrier-protein] synthase I: HPTD01_1012; 3-oxoacyl-[acyl-carrier-protein] synthase II: HPTD01_2703.
(26) 3-Oxohexadecanoyl-[acp] <=> (3R)-3-Hydroxypalmitoyl-[acyl-carrier protein]. (3R)-3-Hydroxypalmitoyl-[acyl-carrier protein] + NADP+ <=> 3-Oxohexadecanoyl-[acp] + NADPH + H+ (R04543, EC 1.1.1.100). Catalysed by 3-oxoacyl-[acyl-carrier protein] reductase: HPTD01_2701, HPTD01_2921.
(27) (3R)-3-Hydroxypalmitoyl-[acyl-carrier protein] <=> trans-Hexadec-2-enoyl-[acp]. (3R)-3-Hydroxypalmitoyl-[acyl-carrier protein] <=> trans-Hexadec-2-enoyl-[acp] + H2O (R04544, EC 4.2.1.59). Catalysed by 3-hydroxyacyl-[acyl-carrier protein] dehydratase / trans-2-decenoyl-[acyl-carrier protein] isomerase: HPTD01_1011; 3-hydroxyacyl-[acyl-carrier-protein] dehydratase: HPTD01_624.
(28) trans-Hexadec-2-enoyl-[acp] <=> Hexadecanoyl-[acp]. Hexadecanoyl-[acp] + NAD+ <=> trans-Hexadec-2-enoyl-[acp] + NADH + H+ (R04969, EC 1.3.1.9). Catalysed by enoyl-[acyl-carrier protein] reductase I: HPTD01_2909; enoyl-[acyl-carrier protein] reductase / trans-2-enoyl-CoA reductase (NAD+): HPTD01_2186. Alternatively: Hexadecanoyl-[acp] + NADP+ <=> trans-Hexadec-2-enoyl-[acp] + NADPH + H+ (R04970, EC 1.3.1.10). Catalysed by enoyl-[acyl-carrier protein] reductase I: HPTD01_2909.

beta-Oxidation (module M00087, complete in this genome):
(1) Palmitoyl-CoA <=> trans-Hexadec-2-enoyl-CoA. Palmitoyl-CoA + FAD <=> trans-Hexadec-2-enoyl-CoA + FADH2 (R01279, EC 1.3.8.8, 1.3.99.-). Catalysed by long-chain-acyl-CoA dehydrogenase: HPTD01_3676; acyl-CoA dehydrogenase: HPTD01_2851.
(2) trans-Hexadec-2-enoyl-CoA <=> (S)-3-Hydroxyhexadecanoyl-CoA. (S)-3-Hydroxyhexadecanoyl-CoA <=> trans-Hexadec-2-enoyl-CoA + H2O (R04738, EC 4.2.1.17). Catalysed by enoyl-CoA hydratase: HPTD01_1437; 3-hydroxyacyl-CoA dehydrogenase / enoyl-CoA hydratase / 3-hydroxybutyryl-CoA epimerase / enoyl-CoA isomerase: HPTD01_3666.
(3) (S)-3-Hydroxyhexadecanoyl-CoA <=> 3-Oxopalmitoyl-CoA. (S)-3-Hydroxyhexadecanoyl-CoA + NAD+ <=> 3-Oxopalmitoyl-CoA + NADH + H+ (R04737, EC 1.1.1.35). Catalysed by 3-hydroxyacyl-CoA dehydrogenase / enoyl-CoA hydratase / 3-hydroxybutyryl-CoA epimerase / enoyl-CoA isomerase: HPTD01_3666.
(4) 3-Oxopalmitoyl-CoA <=> Tetradecanoyl-CoA + Acetyl-CoA. Tetradecanoyl-CoA + Acetyl-CoA <=> CoA + 3-Oxopalmitoyl-CoA (R03991, EC 2.3.1.16). Catalysed by acetyl-CoA acyltransferase: HPTD01_3665, HPTD01_884.
(5) Tetradecanoyl-CoA <=> trans-Tetradec-2-enoyl-CoA. Tetradecanoyl-CoA + FAD <=> trans-Tetradec-2-enoyl-CoA + FADH2 (R03990, EC 1.3.8.8, 1.3.99.-). Catalysed by long-chain-acyl-CoA dehydrogenase: HPTD01_3676; acyl-CoA dehydrogenase: HPTD01_2851.
(6) trans-Tetradec-2-enoyl-CoA <=> (S)-3-Hydroxytetradecanoyl-CoA. (S)-3-Hydroxytetradecanoyl-CoA <=> trans-Tetradec-2-enoyl-CoA + H2O (R04740, EC 4.2.1.17). Catalysed by enoyl-CoA hydratase: HPTD01_1437; 3-hydroxyacyl-CoA dehydrogenase / enoyl-CoA hydratase / 3-hydroxybutyryl-CoA epimerase / enoyl-CoA isomerase: HPTD01_3666.
(7) (S)-3-Hydroxytetradecanoyl-CoA <=> 3-Oxotetradecanoyl-CoA. (S)-3-Hydroxytetradecanoyl-CoA + NAD+ <=> 3-Oxotetradecanoyl-CoA + NADH (R04739, EC 1.1.1.35). Catalysed by 3-hydroxyacyl-CoA dehydrogenase / enoyl-CoA hydratase / 3-hydroxybutyryl-CoA epimerase / enoyl-CoA isomerase: HPTD01_3666.
(8) 3-Oxotetradecanoyl-CoA <=> Lauroyl-CoA + Acetyl-CoA. Lauroyl-CoA + Acetyl-CoA <=> CoA + 3-Oxotetradecanoyl-CoA (R03858, EC 2.3.1.16). Catalysed by acetyl-CoA acyltransferase: HPTD01_3665, HPTD01_884.
(9) Lauroyl-CoA <=> 2-trans-Dodecenoyl-CoA. Lauroyl-CoA + FAD <=> 2-trans-Dodecenoyl-CoA + FADH2 (R03857, EC 1.3.8.8, 1.3.99.-). Catalysed by long-chain-acyl-CoA dehydrogenase: HPTD01_3676; acyl-CoA dehydrogenase: HPTD01_2851.
(10) 2-trans-Dodecenoyl-CoA <=> (S)-3-Hydroxydodecanoyl-CoA. (S)-3-Hydroxydodecanoyl-CoA <=> 2-trans-Dodecenoyl-CoA + H2O (R04170, EC 4.2.1.17). Catalysed by enoyl-CoA hydratase: HPTD01_1437; 3-hydroxyacyl-CoA dehydrogenase / enoyl-CoA hydratase / 3-hydroxybutyryl-CoA epimerase / enoyl-CoA isomerase: HPTD01_3666.
(11) (S)-3-Hydroxydodecanoyl-CoA <=> 3-Oxododecanoyl-CoA. (S)-3-Hydroxydodecanoyl-CoA + NAD+ <=> 3-Oxododecanoyl-CoA + NADH + H+ (R04741, EC 1.1.1.35). Catalysed by 3-hydroxyacyl-CoA dehydrogenase / enoyl-CoA hydratase / 3-hydroxybutyryl-CoA epimerase / enoyl-CoA isomerase: HPTD01_3666.
(12) 3-Oxododecanoyl-CoA <=> Decanoyl-CoA + Acetyl-CoA. Decanoyl-CoA + Acetyl-CoA <=> CoA + 3-Oxododecanoyl-CoA (R04742, EC 2.3.1.16). Catalysed by acetyl-CoA acyltransferase: HPTD01_3665, HPTD01_884.
(13) Decanoyl-CoA <=> trans-Dec-2-enoyl-CoA. Decanoyl-CoA + FAD <=> trans-Dec-2-enoyl-CoA + FADH2 (R04754, EC 1.3.8.8, 1.3.99.-). Catalysed by long-chain-acyl-CoA dehydrogenase: HPTD01_3676; acyl-CoA dehydrogenase: HPTD01_2851.
(14) trans-Dec-2-enoyl-CoA <=> (S)-Hydroxydecanoyl-CoA. (S)-Hydroxydecanoyl-CoA <=> trans-Dec-2-enoyl-CoA + H2O (R04744, EC 4.2.1.17). Catalysed by enoyl-CoA hydratase: HPTD01_1437; 3-hydroxyacyl-CoA dehydrogenase / enoyl-CoA hydratase / 3-hydroxybutyryl-CoA epimerase / enoyl-CoA isomerase: HPTD01_3666.
(15) (S)-Hydroxydecanoyl-CoA <=> 3-Oxodecanoyl-CoA. Reaction R04743. No gene is listed for this step.
(16) 3-Oxodecanoyl-CoA <=> Octanoyl-CoA + Acetyl-CoA. Octanoyl-CoA + Acetyl-CoA <=> CoA + 3-Oxodecanoyl-CoA (R03778, EC 2.3.1.16). Catalysed by acetyl-CoA acyltransferase: HPTD01_3665, HPTD01_884.
(17) Octanoyl-CoA <=> trans-Oct-2-enoyl-CoA. Octanoyl-CoA + FAD <=> trans-Oct-2-enoyl-CoA + FADH2 (R03777, EC 1.3.8.8, 1.3.99.-). Catalysed by long-chain-acyl-CoA dehydrogenase: HPTD01_3676; acyl-CoA dehydrogenase: HPTD01_2851.
(18) trans-Oct-2-enoyl-CoA <=> (S)-3-Hydroxyoctanoyl-CoA. (S)-3-Hydroxyoctanoyl-CoA <=> trans-Oct-2-enoyl-CoA + H2O (R04746, EC 4.2.1.17). Catalysed by enoyl-CoA hydratase: HPTD01_1437; 3-hydroxyacyl-CoA dehydrogenase / enoyl-CoA hydratase / 3-hydroxybutyryl-CoA epimerase / enoyl-CoA isomerase: HPTD01_3666.
(19) (S)-3-Hydroxyoctanoyl-CoA <=> 3-Oxooctanoyl-CoA. (S)-3-Hydroxyoctanoyl-CoA + NAD+ <=> 3-Oxooctanoyl-CoA + NADH + H+ (R04745, EC 1.1.1.35). Catalysed by 3-hydroxyacyl-CoA dehydrogenase / enoyl-CoA hydratase / 3-hydroxybutyryl-CoA epimerase / enoyl-CoA isomerase: HPTD01_3666.
(20) 3-Oxooctanoyl-CoA <=> Hexanoyl-CoA + Acetyl-CoA. Hexanoyl-CoA + Acetyl-CoA <=> CoA + 3-Oxooctanoyl-CoA (R04747, EC 2.3.1.16). Catalysed by acetyl-CoA acyltransferase: HPTD01_3665, HPTD01_884.
(21) Hexanoyl-CoA <=> trans-Hex-2-enoyl-CoA. Hexanoyl-CoA + FAD <=> trans-Hex-2-enoyl-CoA + FADH2 (R04751, EC 1.3.8.8, 1.3.99.-). Catalysed by long-chain-acyl-CoA dehydrogenase: HPTD01_3676; acyl-CoA dehydrogenase: HPTD01_2851.
(22) trans-Hex-2-enoyl-CoA <=> (S)-Hydroxyhexanoyl-CoA. (S)-Hydroxyhexanoyl-CoA <=> trans-Hex-2-enoyl-CoA + H2O (R04749, EC 4.2.1.17). Catalysed by enoyl-CoA hydratase: HPTD01_1437; 3-hydroxyacyl-CoA dehydrogenase / enoyl-CoA hydratase / 3-hydroxybutyryl-CoA epimerase / enoyl-CoA isomerase: HPTD01_3666.
(23) (S)-Hydroxyhexanoyl-CoA <=> 3-Oxohexanoyl-CoA. (S)-Hydroxyhexanoyl-CoA + NAD+ <=> 3-Oxohexanoyl-CoA + NADH + H+ (R04748, EC 1.1.1.35). Catalysed by 3-hydroxyacyl-CoA dehydrogenase / enoyl-CoA hydratase / 3-hydroxybutyryl-CoA epimerase / enoyl-CoA isomerase: HPTD01_3666.
(24) 3-Oxohexanoyl-CoA <=> Butanoyl-CoA + Acetyl-CoA. Acetyl-CoA + Butanoyl-CoA <=> CoA + 3-Oxohexanoyl-CoA (R01177, EC 2.3.1.16, 2.3.1.9). Catalysed by acetyl-CoA C-acetyltransferase: HPTD01_3675, HPTD01_3693, HPTD01_792; acetyl-CoA acyltransferase: HPTD01_3665, HPTD01_884.
(25) Butanoyl-CoA <=> Crotonoyl-CoA. Butanoyl-CoA + FAD <=> FADH2 + Crotonoyl-CoA (R01175, EC 1.3.99.-). Catalysed by acyl-CoA dehydrogenase: HPTD01_2851.
(26) Crotonoyl-CoA <=> (S)-3-Hydroxybutanoyl-CoA. (S)-3-Hydroxybutanoyl-CoA <=> Crotonoyl-CoA + H2O (R03026, EC 4.2.1.150, 4.2.1.17). Catalysed by enoyl-CoA hydratase: HPTD01_1437; short-chain-enoyl-CoA hydratase: HPTD01_155; 3-hydroxyacyl-CoA dehydrogenase / enoyl-CoA hydratase / 3-hydroxybutyryl-CoA epimerase / enoyl-CoA isomerase: HPTD01_3666.
(27) (S)-3-Hydroxybutanoyl-CoA <=> Acetoacetyl-CoA. (S)-3-Hydroxybutanoyl-CoA + NAD+ <=> Acetoacetyl-CoA + NADH + H+ (R01975, EC 1.1.1.35). Catalysed by 3-hydroxyacyl-CoA dehydrogenase / enoyl-CoA hydratase / 3-hydroxybutyryl-CoA epimerase / enoyl-CoA isomerase: HPTD01_3666.
(28) Acetoacetyl-CoA <=> Acetyl-CoA. 2 Acetyl-CoA <=> CoA + Acetoacetyl-CoA (R00238, EC 2.3.1.16, 2.3.1.9). Catalysed by acetyl-CoA C-acetyltransferase: HPTD01_3675, HPTD01_3693, HPTD01_792; acetyl-CoA acyltransferase: HPTD01_3665, HPTD01_884.

Citrate cycle (TCA cycle, Krebs cycle) (module M00009, complete in this genome):
(1) Acetyl-CoA + Oxaloacetate <=> Citrate. Citrate + CoA <=> Acetyl-CoA + H2O + Oxaloacetate (R00351, EC 2.3.3.1, 2.3.3.5). Catalysed by citrate synthase: HPTD01_94; 2-methylcitrate synthase: HPTD01_3742.
(2) Citrate <=> Isocitrate. Citrate <=> cis-Aconitate + H2O (R01325, EC 4.2.1.3). Catalysed by aconitate hydratase 2 / 2-methylisocitrate dehydratase: HPTD01_3302; aconitate hydratase A / 2-methylisocitrate dehydratase: HPTD01_1756. Then: Isocitrate <=> cis-Aconitate + H2O (R01900, EC 4.2.1.3). Catalysed by aconitate hydratase 2 / 2-methylisocitrate dehydratase: HPTD01_3302; aconitate hydratase A / 2-methylisocitrate dehydratase: HPTD01_1756. Alternatively: Citrate <=> Isocitrate (R01324, EC 4.2.1.3). Catalysed by aconitate hydratase 2 / 2-methylisocitrate dehydratase: HPTD01_3302; aconitate hydratase A / 2-methylisocitrate dehydratase: HPTD01_1756.
(3) Isocitrate <=> 2-Oxoglutarate. Isocitrate + NADP+ <=> Oxalosuccinate + NADPH + H+ (R01899, EC 1.1.1.42). Catalysed by isocitrate dehydrogenase: Isocitrate dehydrogenase [NADP] (EC (HPTD01_40). Then: Oxalosuccinate <=> 2-Oxoglutarate + CO2 (R00268, EC 1.1.1.42). Catalysed by isocitrate dehydrogenase: Isocitrate dehydrogenase [NADP] (EC. Alternatively: Isocitrate + NADP+ <=> 2-Oxoglutarate + CO2 + NADPH + H+ (R00267, EC 1.1.1.42). Catalysed by isocitrate dehydrogenase: Isocitrate dehydrogenase [NADP] (EC. Alternatively: Isocitrate + NAD+ <=> 2-Oxoglutarate + CO2 + NADH + H+ (R00709, EC 1.1.1.41). Catalysed by isocitrate dehydrogenase (NAD+): HPTD01_2026.
(4) 2-Oxoglutarate + Enzyme N6-(lipoyl)lysine => [Dihydrolipoyllysine-residue succinyltransferase] S-succinyldihydrolipoyllysine. 2-Oxoglutarate + Thiamin diphosphate <=> 3-Carboxy-1-hydroxypropyl-ThPP + CO2 (R00621, EC 1.2.4.2). Catalysed by 2-oxoglutarate dehydrogenase E1 component: HPTD01_89. Then: 3-Carboxy-1-hydroxypropyl-ThPP + Enzyme N6-(lipoyl)lysine <=> [Dihydrolipoyllysine-residue succinyltransferase] S-succinyldihydrolipoyllysine + Thiamin diphosphate (R03316, EC 1.2.4.2). Catalysed by 2-oxoglutarate dehydrogenase E1 component: HPTD01_89. Alternatively: 2-Oxoglutarate + Enzyme N6-(lipoyl)lysine <=> [Dihydrolipoyllysine-residue succinyltransferase] S-succinyldihydrolipoyllysine + CO2 (R01700, EC 1.2.4.2). Catalysed by 2-oxoglutarate dehydrogenase E1 component: HPTD01_89.
(5) [Dihydrolipoyllysine-residue succinyltransferase] S-succinyldihydrolipoyllysine => Succinyl-CoA + Enzyme N6-(dihydrolipoyl)lysine. Succinyl-CoA + Enzyme N6-(dihydrolipoyl)lysine <=> CoA + [Dihydrolipoyllysine-residue succinyltransferase] S-succinyldihydrolipoyllysine (R02570, EC 2.3.1.61). Catalysed by 2-oxoglutarate dehydrogenase E2 component (dihydrolipoamide succinyltransferase): HPTD01_88.
(6) Enzyme N6-(dihydrolipoyl)lysine <=> Enzyme N6-(lipoyl)lysine. Enzyme N6-(dihydrolipoyl)lysine + NAD+ <=> Enzyme N6-(lipoyl)lysine + NADH + H+ (R07618, EC 1.8.1.4). Catalysed by dihydrolipoyl dehydrogenase: HPTD01_87.
(7) Succinyl-CoA <=> Succinate. ATP + Succinate + CoA <=> ADP + Orthophosphate + Succinyl-CoA (R00405, EC 6.2.1.5). Catalysed by succinyl-CoA synthetase alpha subunit: HPTD01_85; succinyl-CoA synthetase beta subunit: HPTD01_86.
(8) Succinate <=> Fumarate. Quinone + Succinate <=> Hydroquinone + Fumarate (R02164, EC 1.3.5.1). Catalysed by succinate dehydrogenase flavoprotein subunit: HPTD01_91; succinate dehydrogenase iron-sulfur subunit: HPTD01_90; succinate dehydrogenase cytochrome b subunit: HPTD01_93; succinate dehydrogenase membrane anchor subunit: HPTD01_92; succinate dehydrogenase flavoprotein subunit: HPTD01_2878; succinate dehydrogenase iron-sulfur subunit: HPTD01_2879; succinate dehydrogenase subunit C: HPTD01_2880; succinate dehydrogenase subunit D: HPTD01_2881.
(9) Fumarate <=> (S)-Malate. (S)-Malate <=> Fumarate + H2O (R01082, EC 4.2.1.2). Catalysed by fumarate hydratase, class I: HPTD01_3089; fumarate hydratase, class II: HPTD01_3330.
(10) (S)-Malate <=> Oxaloacetate. (S)-Malate + NAD+ <=> Oxaloacetate + NADH + H+ (R00342, EC 1.1.1.37). Catalysed by malate dehydrogenase: HPTD01_2415.

Valine/isoleucine biosynthesis, pyruvate => valine / 2-oxobutanoate => isoleucine (module M00019, complete in this genome):
(1) Pyruvate <=> (S)-2-Acetolactate. (S)-2-Acetolactate + CO2 <=> 2 Pyruvate (R00226, EC 2.2.1.6). Catalysed by acetolactate synthase I/II/III large subunit: HPTD01_1679, HPTD01_1767; acetolactate synthase I/III small subunit: HPTD01_1768.
(2) (S)-2-Acetolactate <=> 3-Hydroxy-3-methyl-2-oxobutanoic acid (R05071, EC 1.1.1.86). Catalysed by ketol-acid reductoisomerase: HPTD01_1771.
(3) 3-Hydroxy-3-methyl-2-oxobutanoic acid => (R)-2,3-Dihydroxy-3-methylbutanoate. (R)-2,3-Dihydroxy-3-methylbutanoate + NADP+ <=> 3-Hydroxy-3-methyl-2-oxobutanoic acid + NADPH + H+ (R04440, EC 1.1.1.86). Catalysed by ketol-acid reductoisomerase: HPTD01_1771.
* Alternative to steps 2-3: (S)-2-Acetolactate => (R)-2,3-Dihydroxy-3-methylbutanoate. (R)-2,3-Dihydroxy-3-methylbutanoate + NADP+ <=> (S)-2-Acetolactate + NADPH + H+ (R04439, EC 1.1.1.86). Catalysed by ketol-acid reductoisomerase: HPTD01_1771.
(4) (R)-2,3-Dihydroxy-3-methylbutanoate <=> 3-Methyl-2-oxobutanoic acid. (R)-2,3-Dihydroxy-3-methylbutanoate <=> 3-Methyl-2-oxobutanoic acid + H2O (R04441, EC 4.2.1.9). Catalysed by dihydroxy-acid dehydratase: HPTD01_2283, HPTD01_2400.
(5) 3-Methyl-2-oxobutanoic acid <=> L-Valine. L-Valine + 2-Oxoglutarate <=> 3-Methyl-2-oxobutanoic acid + L-Glutamate (R01214, EC 2.6.1.42). Catalysed by branched-chain amino acid aminotransferase: HPTD01_472, HPTD01_566.
(6) New starting compound: 2-Oxobutanoate <=> (S)-2-Aceto-2-hydroxybutanoate. Pyruvate + 2-Oxobutanoate <=> (S)-2-Aceto-2-hydroxybutanoate + CO2 (R08648, EC 2.2.1.6). Catalysed by acetolactate synthase I/II/III large subunit: HPTD01_1679, HPTD01_1767; acetolactate synthase I/III small subunit: HPTD01_1768.
(7) (S)-2-Aceto-2-hydroxybutanoate <=> (R)-3-Hydroxy-3-methyl-2-oxopentanoate (R05069, EC 1.1.1.86). Catalysed by ketol-acid reductoisomerase: HPTD01_1771.
(8) (R)-3-Hydroxy-3-methyl-2-oxopentanoate => (R)-2,3-Dihydroxy-3-methylpentanoate. (R)-2,3-Dihydroxy-3-methylpentanoate + NADP+ <=> (R)-3-Hydroxy-3-methyl-2-oxopentanoate + NADPH + H+ (R05068, EC 1.1.1.86). Catalysed by ketol-acid reductoisomerase: HPTD01_1771.
(9) (R)-2,3-Dihydroxy-3-methylpentanoate <=> (S)-3-Methyl-2-oxopentanoic acid. (R)-2,3-Dihydroxy-3-methylpentanoate <=> (S)-3-Methyl-2-oxopentanoic acid + H2O (R05070, EC 4.2.1.9). Catalysed by dihydroxy-acid dehydratase: HPTD01_2283, HPTD01_2400.
(10) (S)-3-Methyl-2-oxopentanoic acid <=> L-Isoleucine. L-Isoleucine + 2-Oxoglutarate <=> (S)-3-Methyl-2-oxopentanoic acid + L-Glutamate (R02199, EC 2.6.1.42). Catalysed by branched-chain amino acid aminotransferase: HPTD01_472, HPTD01_566.

De novo purine biosynthesis, PRPP + glutamine => IMP (module M00048, complete in this genome):
(1) 5-Phospho-alpha-D-ribose 1-diphosphate + L-Glutamine <=> 5-Phosphoribosylamine. 5-Phosphoribosylamine + Diphosphate + L-Glutamate <=> L-Glutamine + 5-Phospho-alpha-D-ribose 1-diphosphate + H2O (R01072, EC 2.4.2.14). Catalysed by amidophosphoribosyltransferase: HPTD01_3348.
(2) 5-Phosphoribosylamine <=> 5'-Phosphoribosylglycinamide. ATP + 5-Phosphoribosylamine + Glycine <=> ADP + Orthophosphate + 5'-Phosphoribosylglycinamide (R04144, EC 6.3.4.13). Catalysed by phosphoribosylamine---glycine ligase: HPTD01_2345.
(3) 5'-Phosphoribosylglycinamide <=> 5'-Phosphoribosyl-N-formylglycinamide. 10-Formyltetrahydrofolate + 5'-Phosphoribosylglycinamide <=> Tetrahydrofolate + 5'-Phosphoribosyl-N-formylglycinamide (R04325, EC 2.1.2.2). Catalysed by phosphoribosylglycinamide formyltransferase 1: HPTD01_3335.
(4) 5'-Phosphoribosyl-N-formylglycinamide <=> 2-(Formamido)-N1-(5'-phosphoribosyl)acetamidine. ATP + 5'-Phosphoribosyl-N-formylglycinamide + L-Glutamine + H2O <=> ADP + Orthophosphate + 2-(Formamido)-N1-(5'-phosphoribosyl)acetamidine + L-Glutamate (R04463, EC 6.3.5.3). Catalysed by phosphoribosylformylglycinamidine synthase: HPTD01_1871.
(5) 2-(Formamido)-N1-(5'-phosphoribosyl)acetamidine <=> Aminoimidazole ribotide. ATP + 2-(Formamido)-N1-(5'-phosphoribosyl)acetamidine <=> ADP + Orthophosphate + Aminoimidazole ribotide (R04208, EC 6.3.3.1). Catalysed by phosphoribosylformylglycinamidine cyclo-ligase: HPTD01_3334.
(6) Aminoimidazole ribotide <=> 5-Carboxyamino-1-(5-phospho-D-ribosyl)imidazole. ATP + Aminoimidazole ribotide + HCO3- <=> ADP + Orthophosphate + 5-Carboxyamino-1-(5-phospho-D-ribosyl)imidazole (R07404, EC 6.3.4.18). Catalysed by 5-(carboxyamino)imidazole ribonucleotide synthase: HPTD01_2288.
(7) 5-Carboxyamino-1-(5-phospho-D-ribosyl)imidazole <=> 1-(5-Phospho-D-ribosyl)-5-amino-4-imidazolecarboxylate (R07405, EC 5.4.99.18). Catalysed by 5-(carboxyamino)imidazole ribonucleotide mutase: HPTD01_2287.
(8) 1-(5-Phospho-D-ribosyl)-5-amino-4-imidazolecarboxylate <=> 1-(5'-Phosphoribosyl)-5-amino-4-(N-succinocarboxamide)-imidazole. ATP + 1-(5-Phospho-D-ribosyl)-5-amino-4-imidazolecarboxylate + L-Aspartate <=> ADP + Orthophosphate + 1-(5'-Phosphoribosyl)-5-amino-4-(N-succinocarboxamide)-imidazole (R04591, EC 6.3.2.6). Catalysed by phosphoribosylaminoimidazole-succinocarboxamide synthase: HPTD01_1884.
(9) 1-(5'-Phosphoribosyl)-5-amino-4-(N-succinocarboxamide)-imidazole <=> 1-(5'-Phosphoribosyl)-5-amino-4-imidazolecarboxamide. 1-(5'-Phosphoribosyl)-5-amino-4-(N-succinocarboxamide)-imidazole <=> Fumarate + 1-(5'-Phosphoribosyl)-5-amino-4-imidazolecarboxamide (R04559, EC 4.3.2.2). Catalysed by adenylosuccinate lyase: HPTD01_45.
(10) 1-(5'-Phosphoribosyl)-5-amino-4-imidazolecarboxamide <=> 1-(5'-Phosphoribosyl)-5-formamido-4-imidazolecarboxamide. 10-Formyltetrahydrofolate + 1-(5'-Phosphoribosyl)-5-amino-4-imidazolecarboxamide <=> Tetrahydrofolate + 1-(5'-Phosphoribosyl)-5-formamido-4-imidazolecarboxamide (R04560, EC 2.1.2.3). Catalysed by phosphoribosylaminoimidazolecarboxamide formyltransferase / IMP cyclohydrolase: HPTD01_2929.
(11) 1-(5'-Phosphoribosyl)-5-formamido-4-imidazolecarboxamide <=> IMP. IMP + H2O <=> 1-(5'-Phosphoribosyl)-5-formamido-4-imidazolecarboxamide (R01127, EC 3.5.4.10). Catalysed by phosphoribosylaminoimidazolecarboxamide formyltransferase / IMP cyclohydrolase: HPTD01_2929.

Heme biosynthesis, plants and bacteria, glutamate => heme (module M00121, complete in this genome):
(1) L-Glutamate <=> L-Glutamyl-tRNA(Glu). tRNA(Glu) + L-Glutamate + ATP <=> L-Glutamyl-tRNA(Glu) + Diphosphate + AMP (R05578, EC 6.1.1.17). Catalysed by glutamyl-tRNA synthetase: HPTD01_96.
(2) L-Glutamyl-tRNA(Glu) <=> (S)-4-Amino-5-oxopentanoate. L-Glutamyl-tRNA(Glu) + NADPH + H+ <=> (S)-4-Amino-5-oxopentanoate + tRNA(Glu) + NADP+ (R04109, EC 1.2.1.70). Catalysed by glutamyl-tRNA reductase: HPTD01_3803.
(3) (S)-4-Amino-5-oxopentanoate <=> 5-Aminolevulinate. 5-Aminolevulinate <=> (S)-4-Amino-5-oxopentanoate (R02272, EC 5.4.3.8). Catalysed by glutamate-1-semialdehyde 2,1-aminomutase: HPTD01_1169.
